NAD and NADP cofactor biosynthesis global in Staphylococcus aureus subsp. aureus NCTC 8325
Subsystem of Staphylococcus aureus subsp. aureus NCTC 8325 SEED model (ModelSEED/ProjectNotebooks), a genome-scale metabolic model of Staphylococcus aureus subsp. aureus NCTC 8325. It holds 6 reactions and 6 genes.

- H2O + ADPribose -> AMP + ribose-5-phosphate in the cytosol. ADPribose ribophosphohydrolase (EC 3.6.1.13), encoded by peg.1500.
- ATP + Nicotinate ribonucleotide <-> PPi + Deamido-NAD in the cytosol. ATP:nicotinamide-nucleotide adenylyltransferase (EC 2.7.7.1), encoded by peg.1712.
- ATP + NH3 + Deamido-NAD -> NAD + PPi + AMP in the cytosol. Deamino-NAD+:ammonia ligase (AMP-forming) (EC 6.3.1.5), encoded by peg.2014.
- H2O + Nicotinamide -> NH3 + Niacin in the cytosol. Nicotinamide amidohydrolase (EC 3.5.1.19), encoded by peg.2021.
- PPi + Nicotinate ribonucleotide <-> H+ + PRPP + Niacin in the cytosol. Nicotinate D-ribonucleotide:pyrophosphate phosphoribosyltransferase (EC 2.4.2.11), encoded by peg.2015.
- ATP + NAD <-> NADP + ADP in the cytosol. ATP:NAD+ 2'-phosphotransferase (EC 2.7.1.23), encoded by peg.674.